Citric Acid Cycle in an organism or community that the file does not name
Subsystem of target_model_Cluster09_nrps_t1pks (kaist-sbml/gem), a genome-scale metabolic model of an organism or community that the file does not name. It holds 10 reactions and 23 genes.

1. fumarase, EC 4.2.1.2
   Fumarate + H2O ⇌ L-Malate  (cytoplasm)
   Genes: SAP1_RS16740 or SAP1_RS07070

2. malate dehydrogenase, EC 1.1.1.299, 1.1.1.37
   NAD+ + L-Malate ⇌ Oxaloacetate + NADH + H+  (cytoplasm)
   Genes: SAP1_RS17835

3. citrate synthase, EC 2.3.3.1, 2.3.3.16, 2.3.3.3
   H2O + Acetyl-CoA + Oxaloacetate → H+ + Citrate + CoA  (cytoplasm)
   Genes: SAP1_RS27575 or SAP1_RS12705 or SAP1_RS27575 or SAP1_RS12705 or SAP1_RS20015

4. aconitase (half-reaction A, Citrate hydro-lyase), EC 4.2.1.3
   Citrate ⇌ H2O + cis-Aconitate  (cytoplasm)
   Genes: SAP1_RS11870

5. aconitase (half-reaction B, Isocitrate hydro-lyase), EC 4.2.1.3
   cis-Aconitate + H2O ⇌ Isocitrate  (cytoplasm)
   Genes: SAP1_RS11870

6. isocitrate dehydrogenase (NADP), EC 1.1.1.42
   NADP+ + Isocitrate ⇌ NADPH + CO2 + 2-Oxoglutarate  (cytoplasm)
   Genes: SAP1_RS37165

7. 2-Oxogluterate dehydrogenase, EC 1.2.1.52, 1.2.4.2, 1.8.1.4
   2-Oxoglutarate + NAD+ + CoA → NADH + Succinyl-CoA + CO2  (cytoplasm)
   Genes: (SAP1_RS31105 and SAP1_RS15505) or (SAP1_RS03860 and SAP1_RS37835 and SAP1_RS31105) or SAP1_RS17345 or SAP1_RS31110 or SAP1_RS03860 or SAP1_RS11350

8. succinyl-CoA synthetase (ADP-forming), EC 6.2.1.5
   Succinate + ATP + CoA ⇌ ADP + Phosphate + Succinyl-CoA  (cytoplasm)
   Genes: (SAP1_RS17910 and SAP1_RS09625 and SAP1_RS17905 and SAP1_RS09620) or (SAP1_RS17910 and SAP1_RS09625 and SAP1_RS17905 and SAP1_RS09620)

9. 2-Oxogluterate dehydrogenase (NADP via ferredoxin)
   2-Oxoglutarate + NADP+ + CoA → NADPH + Succinyl-CoA + CO2  (cytoplasm)
   Genes: (SAP1_RS25240 and SAP1_RS25245) or (SAP1_RS08030 and SAP1_RS25240 and SAP1_RS25245)

10. Citrate lyase, EC 4.1.3.6
   Citrate → Oxaloacetate + Acetate  (cytoplasm)
   Genes: SAP1_RS31910